pyrimidine ribonucleosides salvage III in Stanieria cyanosphaera
Subsystem of Stanieria-Cyanosphaera (paromita98/RECONSTRUCTION-OF-GENOME-SCALE-METABOLIC-MODEL), a genome-scale metabolic model of Stanieria cyanosphaera. It holds 5 reactions and 3 genes.

1. Cytosine aminohydrolase (rxn00717_c0), EC 3.5.4.1
   H2O + H+ + Cytosine -> NH3 + Uracil  (cytosol)

2. Uridine ribohydrolase (rxn00797_c0), EC 3.2.2.3
   H2O + Uridine <-> Uracil + D-Ribose  (cytosol)
   Genes: NC_019748_1_170073_168559 or NC_019748_1_2740869_2739424 or NC_019748_1_2811895_2810153

3. Uridine ribohydrolase (rxn15118_c0), EC 3.2.2.3
   H2O + Uridine <-> Uracil + beta-D-Ribofuranose  (cytosol)
   Genes: NC_019748_1_170073_168559 or NC_019748_1_2740869_2739424 or NC_019748_1_2811895_2810153

4. 5-Methylcytosine aminohydrolase (rxn01025_c0), EC 3.5.4.1
   H2O + H+ + 5-Methylcytosine -> NH3 + Thymine  (cytosol)

5. Creatinine iminohydrolase (rxn02090_c0), EC 3.5.4.1
   H2O + H+ + Creatinine -> NH3 + N-Methylhydantoin  (cytosol)